One subsystem of 525381.4 (emmamglass/PATHGENN), a genome-scale metabolic model of Streptococcus pneumoniae TCH8431/19A: 11 reactions and 7 genes.
The model file names no subsystems; reactions are grouped by the subsystem or pathway that their identifiers have in BiGG, VMH, KEGG or MetaCyc, so a group may be only a fragment of its pathway.
Gene identifiers with a prefix, such as spd:SPD_1536, appear to be sequence matches in KEGG and can belong to other species.

1. Hydroxymethylglutaryl-Coa Reductase, EC 1.1.1.88
   Mevalonic acid + 2 NAD + CoA <=> 2 NADH + 2 H+ + HMG-CoA  (cytosol)
   Genes: spd:SPD_1536

2. (E)-4-hydroxy-3-methylbut-2-en-1-yl diphosphate reductase, EC 1.17.1.2
   1-Hydroxy-2-methyl-2-butenyl 4-diphosphate + NADH + H+ => H2O + NAD + DMAPP  (cytosol)
   Genes: sth:STH1670

3. Isopentenylpyrophosphate Isomerase, EC 5.3.3.2
   Isopentenyldiphosphate <=> DMAPP  (cytosol)
   Genes: spn:SP_0384

4. (2E,6E)-farnesyl diphosphate synthetase, EC 2.5.1.1
   Isopentenyldiphosphate + DMAPP => PPi + H+ + Geranyldiphosphate  (cytosol)
   Genes: spn:SP_1205

5. (2E,6E)-farnesyl diphosphate synthase, EC 2.5.1.10
   Geranyldiphosphate + Isopentenyldiphosphate => Farnesyldiphosphate + PPi + H+  (cytosol)
   Genes: spn:SP_1205

6. Trans,Trans-Farnesyl-Diphosphate:Isopentenyl-Diphosphate Farnesyltranstransferase, EC 2.5.1.29
   Isopentenyldiphosphate + Farnesyldiphosphate => Geranylgeranyl diphosphate + PPi + H+  (cytosol)
   Genes: spn:SP_1205

7. (E)-4-hydroxy-3-methylbut-2-en-1-yl diphosphate reductase, EC 1.17.1.2
   NADPH + H+ + 1-Hydroxy-2-methyl-2-butenyl 4-diphosphate => H2O + NADP + Isopentenyldiphosphate  (cytosol)
   Genes: sth:STH1670

8. Di-Trans,Poly-Cis-Decaprenyl-Diphosphate:Isopentenyl-Diphosphate, EC 2.5.1.31
   7 Isopentenyldiphosphate + trans,trans,cis-Geranylgeranyl diphosphate => Bactoprenyl diphosphate + 7 PPi + 7 H+  (cytosol)
   Genes: spn:SP_0261

9. ATP:(R)-mevalonate 5-phosphotransferase, EC 2.7.1.36
   ATP + Mevalonic acid => 5-phosphomevalonate + ADP + H+  (cytosol)

10. Atp:(R)-5-Phosphomevalonate Phosphotransferase, EC 2.7.4.2
   5-phosphomevalonate + ATP + H+ <=> 5-diphosphomevalonate + ADP  (cytosol)
   Genes: spw:SPCG_0378

11. Atp:(R)-5-Diphosphomevalonate Carboxy-Lyase (Adding Atp; Isopentenyl-Diphosphate-Forming), EC 4.1.1.33
   5-diphosphomevalonate + ATP => Isopentenyldiphosphate + ADP + Phosphate + CO2  (cytosol)
   Genes: spw:SPCG_0377

Genes: spw:SPCG_0378, spn:SP_0261, spn:SP_0384, spd:SPD_1536, spn:SP_1205, spw:SPCG_0377, sth:STH1670

Subsystem: Terpenoid backbone biosynthesis